Lysine biosynthesis in Ezakiella massiliensis
Subsystem of 1852374.3 (emmamglass/ProbioticsAndWomensHealth), a genome-scale metabolic model of Ezakiella massiliensis. It holds 8 reactions and 12 genes.
The model file names no subsystems; reactions are grouped by the subsystem or pathway that their identifiers have in BiGG, VMH, KEGG or MetaCyc, so a group may be only a fragment of its pathway.
Identifiers like blr:BRLA_c037040 are KEGG genes, often of other species, which seem to stand in for this genome's matching genes.

- Saccharopine + H2O + NAD <-> L-Lysine + NADH + 2-Oxoglutarate + H+ in the cytosol. N6-(L-1,3-Dicarboxypropyl)-L-Lysine:Nad+ Oxidoreductase (L-Lysine-Forming) (EC 1.5.1.7), encoded by blr:BRLA_c037040.
- L-2-Aminoadipate + 2-Oxoglutarate <-> 2-Oxoadipate + L-Glutamate in the cytosol. 2-Aminoadipic Aminotransferase (EC 2.6.1.39), encoded by clb:Clo1100_2190 or cad:Curi_c14420 or ctm:Cabther_A1999.
- H2O + Acetyl-CoA + 2-Oxoglutarate -> Homocitrate + CoA + H+ in the cytosol. Acetyl-Coa:2-Oxoglutarate C-Acetyltransferase (Thioester-Hydrolysing, Carboxymethyl Forming) (EC 2.3.3.14, 4.1.3.21), no gene assigned.
- N-Succinyl-L-2,6-diaminopimelate + H2O <-> Succinate + LL-2,6-Diaminopimelate in the cytosol. N-Succinyl-LL-2,6-diaminoheptanedioate amidohydrolase (EC 3.5.1.18), encoded by cazo:G3A45_07970.
- N-acetyl-LL-2,6-diaminopimelate + H2O <-> LL-2,6-Diaminopimelate + Acetate in the cytosol. N6-Acetyl-LL-2,6-diaminoheptanedioate amidohydrolase (EC 3.5.1.47), encoded by ble:BleG1_2410.
- meso-2,6-Diaminopimelate + UDP-N-acetylmuramoyl-L-alanyl-D-glutamate + ATP -> UDP-N-acetylmuramoyl-L-alanyl-D-gamma-glutamyl-meso-2-6-diaminopimelate + ADP + Phosphate + H+ in the cytosol. Udp-N-Acetylmuramoyl-L-Alanyl-D-Glutamate:(L)-Meso-2,6-Diaminoheptanedioate Gamma-Ligase (Adp-Forming) (EC 6.3.2.13), encoded by smur:BWP33_05770 or roc:HF520_10150.
- Ala-Ala + UDP-N-acetylmuramoyl-L-alanyl-D-gamma-glutamyl-meso-2-6-diaminopimelate + ATP <-> UDP-N-acetylmuramoyl-L-alanyl-D-glutamyl-6-carboxy-L-lysyl-D-alanyl- D-alanine + ADP + Phosphate + H+ in the cytosol. UDP-N-acetylmuramoyl-L-alanyl-D-glutamyl-meso-2,6-diaminopimeloyl-D-alanyl-D-alanine synthetase (EC 6.3.2.10, 6.3.2.15), encoded by hmo:HM1_1592 or mmc:Mmcs_4665 or kim:G3T16_04170 or pbq:C3V37_07665.
- Homoisocitrate + NAD -> NADH + CO2 + 2-Oxoadipate in the cytosol. (1R,2S)-1-Hydroxybutane-1,2,4-Tricarboxylate:Nad+ Oxidoreductase (Decarboxylating) (EC 1.1.1.286, 1.1.1.87), no gene assigned.

Genes: hmo:HM1_1592, mmc:Mmcs_4665, kim:G3T16_04170, pbq:C3V37_07665, blr:BRLA_c037040, cazo:G3A45_07970, clb:Clo1100_2190, cad:Curi_c14420, ctm:Cabther_A1999, smur:BWP33_05770, roc:HF520_10150, ble:BleG1_2410